One subsystem of AGORA2 Clostridium bolteae 90B7, a genome-scale metabolic model of Clostridium bolteae 90B7, version 2.01: 15 reactions and 2 genes.

reaction | equation | compartment | EC | gene rule | PMID
Chorismate pyruvate lyase | chorismate -> 4-hydroxybenzoate + Pyruvate | cytosol | 4.1.3.40 | WP_002568427.1 | -
Hydroxybenzoate octaprenyltransferase | 4-hydroxybenzoate + all-trans-Octaprenyl diphosphate -> 3-Octaprenyl-4-hydroxybenzoate + Diphosphate | cytosol | 2.5.1.39 | - | -
Octaprenyl-hydroxybenzoate decarboxylase | 3-Octaprenyl-4-hydroxybenzoate + H+ -> 2-Octaprenylphenol + CO2 | cytosol | 4.1.1.- | - | -
2-Octaprenylphenol hydroxylase (anaerobic) | 2-Octaprenylphenol + 2 ATP + 3 H2O + NAD+ -> 2-Octaprenyl-6-hydroxyphenol + 2 ADP + 3 H+ + NADH + 2 phosphate | cytosol | - | - | -
2-octaprenyl-6-hydroxyphenol methylase | 2-Octaprenyl-6-hydroxyphenol + S-Adenosyl-L-methionine -> 2-Octaprenyl-6-methoxyphenol + S-Adenosyl-L-homocysteine + H+ | cytosol | 2.1.1.222, 2.1.1.64 | - | -
2-octaprenyl-6-methoxyphenol hydroxylase (anaerobic) | 2-Octaprenyl-6-methoxyphenol + 2 ATP + 3 H2O + NAD+ -> 2-Octaprenyl-6-methoxy-1,4-benzoquinol + 2 ADP + 3 H+ + NADH + 2 phosphate | cytosol | 1.14.13.- | - | -
2-Octaprenyl-6-methoxy-benzoquinol methylase | 2-Octaprenyl-6-methoxy-1,4-benzoquinol + S-Adenosyl-L-methionine -> 2-Octaprenyl-3-methyl-6-methoxy- 1,4-benzoquinol + S-Adenosyl-L-homocysteine + H+ | cytosol | 2.1.1.201 | - | -
2-Octaprenyl-3-methyl-6-methoxy-1,4-benzoquinol hydroxylase (anaerobic) | 2-Octaprenyl-3-methyl-6-methoxy- 1,4-benzoquinol + 2 ATP + 3 H2O + NAD+ -> 2-Octaprenyl-3-methyl-5-hydroxy-6-methoxy-1,4-benzoquinol + 2 ADP + 3 H+ + NADH + 2 phosphate | cytosol | 1.14.13.- | - | -
3-Dimethylubiquinonol 3-methyltransferase | 2-Octaprenyl-3-methyl-5-hydroxy-6-methoxy-1,4-benzoquinol + S-Adenosyl-L-methionine -> S-Adenosyl-L-homocysteine + H+ + Ubiquinol-8 | cytosol | 2.1.1.64 | - | -
S-adenosylmethione:2-demthylmenaquinone methyltransferase (menaquinone 7), reversed | S-Adenosyl-L-homocysteine + H+ + Menaquinone 7 -> 2-Demethylmenaquinone 7 + S-Adenosyl-L-methionine | cytosol | 2.1.1.163 | - | -
1,4-dihydroxy-2-naphthoate polyprenyltransferase | 2-Demethylmenaquinone 7 + CO2 + NADH + Diphosphate -> 1,4-Dihydroxy-2-naphthoate + all-trans-Heptaprenyl diphosphate + NAD+ | cytosol | 2.5.1.74 | - | -
1,4-dihydroxy-2-naphthoate octaprenyltransferase | 1,4-Dihydroxy-2-naphthoate + H+ + all-trans-Octaprenyl diphosphate -> 2-Demethylmenaquinol 8 + CO2 + Diphosphate | cytosol | 2.5.1.74 | - | -
S-adenosylmethione:2-demthylmenaquinole methyltransferase (menaquinone 8) | 2-Demethylmenaquinol 8 + S-Adenosyl-L-methionine -> S-Adenosyl-L-homocysteine + H+ + Menaquinol 8 | cytosol | 2.1.1.163 | - | -
2-heptaprenyl-1,4-naphthoquinone methyltransferase (EC 2.1.1.163) | S-Adenosyl-L-methionine + Demethylphylloquinone <-> S-Adenosyl-L-homocysteine + H+ + phylloquinone | cytosol | 2.1.1.- | HMPREF1096_RS18135 | -
S-adenosylmethione:2-demthylmenaquinone methyltransferase (menaquinone 8) | 2-Demethylmenaquinone 8 + S-Adenosyl-L-methionine -> S-Adenosyl-L-homocysteine + H+ + Menaquinone 8 | cytosol | - | HMPREF1096_RS18135 | -

Genes: HMPREF1096_RS18135, WP_002568427.1

Subsystem: Ubiquinone and other terpenoid-quinone biosynthesis